Pathway: Fatty acid biosynthesis - Burkholderia pseudomallei A79A
KEGG pathway bpso00061
Organism: Burkholderia pseudomallei A79A (Prokaryotes > Bacteria > Betaproteobacteria > Burkholderia)
Genes are placed on KEGG's reference pathway by orthology. The organism may not use every step.
Class: Metabolism > Lipid metabolism

[Fatty acid biosynthesis, elongation (module M00083, complete in this genome)]
1. Acetyl-[acyl-carrier protein] + Malonyl-[acyl-carrier protein] => Acetoacetyl-[acp]. Acetyl-[acyl-carrier protein] + Malonyl-[acyl-carrier protein] <=> Acetoacetyl-[acp] + CO2 + Acyl-carrier protein (R04355, EC 2.3.1.179). Catalysed by 3-oxoacyl-[acyl-carrier-protein] synthase II: fabF (X996_1723).
2. Acetoacetyl-[acp] <=> (3R)-3-Hydroxybutanoyl-[acyl-carrier protein]. (3R)-3-Hydroxybutanoyl-[acyl-carrier protein] + NADP+ <=> Acetoacetyl-[acp] + NADPH + H+ (R04533, EC 1.1.1.100). Catalysed by 3-oxoacyl-[acyl-carrier protein] reductase: X996_3182, X996_3949, fabG (X996_1721), X996_4102, X996_4459, X996_3051.
3. (3R)-3-Hydroxybutanoyl-[acyl-carrier protein] <=> But-2-enoyl-[acyl-carrier protein]. (3R)-3-Hydroxybutanoyl-[acyl-carrier protein] <=> But-2-enoyl-[acyl-carrier protein] + H2O (R04428, EC 4.2.1.59). Catalysed by 3-hydroxyacyl-[acyl-carrier-protein] dehydratase: fabZ (X996_2022).
4. But-2-enoyl-[acyl-carrier protein] <=> Butyryl-[acp]. Butyryl-[acp] + NAD+ <=> But-2-enoyl-[acyl-carrier protein] + NADH + H+ (R04429, EC 1.3.1.9). Catalysed by enoyl-[acyl-carrier protein] reductase I: fabI (X996_1962), X996_3907; enoyl-[acyl-carrier protein] reductase / trans-2-enoyl-CoA reductase (NAD+): X996_2745. Alternatively: Butyryl-[acp] + NADP+ <=> But-2-enoyl-[acyl-carrier protein] + NADPH + H+ (R04430, EC 1.3.1.10). Catalysed by enoyl-[acyl-carrier protein] reductase I: fabI, X996_3907.
5. Butyryl-[acp] + Malonyl-[acyl-carrier protein] => 3-Oxohexanoyl-[acp]. Butyryl-[acp] + Malonyl-[acyl-carrier protein] <=> 3-Oxohexanoyl-[acp] + CO2 + Acyl-carrier protein (R04952, EC 2.3.1.179). Catalysed by 3-oxoacyl-[acyl-carrier-protein] synthase II: fabF.
6. 3-Oxohexanoyl-[acp] <=> (3R)-3-Hydroxyhexanoyl-[acyl-carrier protein]. (3R)-3-Hydroxyhexanoyl-[acyl-carrier protein] + NADP+ <=> 3-Oxohexanoyl-[acp] + NADPH + H+ (R04953, EC 1.1.1.100). Catalysed by 3-oxoacyl-[acyl-carrier protein] reductase: X996_3182, X996_3949, fabG, X996_4102, X996_4459, X996_3051.
7. (3R)-3-Hydroxyhexanoyl-[acyl-carrier protein] <=> trans-Hex-2-enoyl-[acp]. (3R)-3-Hydroxyhexanoyl-[acyl-carrier protein] <=> trans-Hex-2-enoyl-[acp] + H2O (R04954, EC 4.2.1.59). Catalysed by 3-hydroxyacyl-[acyl-carrier-protein] dehydratase: fabZ.
8. trans-Hex-2-enoyl-[acp] <=> Hexanoyl-[acp]. Hexanoyl-[acp] + NAD+ <=> trans-Hex-2-enoyl-[acp] + NADH + H+ (R04955, EC 1.3.1.9). Catalysed by enoyl-[acyl-carrier protein] reductase I: fabI, X996_3907; enoyl-[acyl-carrier protein] reductase / trans-2-enoyl-CoA reductase (NAD+): X996_2745. Alternatively: Hexanoyl-[acp] + NADP+ <=> trans-Hex-2-enoyl-[acp] + NADPH + H+ (R04956, EC 1.3.1.10). Catalysed by enoyl-[acyl-carrier protein] reductase I: fabI, X996_3907.
9. Hexanoyl-[acp] + Malonyl-[acyl-carrier protein] => 3-Oxooctanoyl-[acp]. Hexanoyl-[acp] + Malonyl-[acyl-carrier protein] <=> 3-Oxooctanoyl-[acp] + CO2 + Acyl-carrier protein (R04957, EC 2.3.1.179). Catalysed by 3-oxoacyl-[acyl-carrier-protein] synthase II: fabF.
10. 3-Oxooctanoyl-[acp] <=> (3R)-3-Hydroxyoctanoyl-[acyl-carrier protein]. (3R)-3-Hydroxyoctanoyl-[acyl-carrier protein] + NADP+ <=> 3-Oxooctanoyl-[acp] + NADPH + H+ (R04536, EC 1.1.1.100). Catalysed by 3-oxoacyl-[acyl-carrier protein] reductase: X996_3182, X996_3949, fabG, X996_4102, X996_4459, X996_3051.
11. (3R)-3-Hydroxyoctanoyl-[acyl-carrier protein] <=> trans-Oct-2-enoyl-[acp]. (3R)-3-Hydroxyoctanoyl-[acyl-carrier protein] <=> trans-Oct-2-enoyl-[acp] + H2O (R04537, EC 4.2.1.59). Catalysed by 3-hydroxyacyl-[acyl-carrier-protein] dehydratase: fabZ.
12. trans-Oct-2-enoyl-[acp] <=> Octanoyl-[acp]. Octanoyl-[acp] + NAD+ <=> trans-Oct-2-enoyl-[acp] + NADH + H+ (R04958, EC 1.3.1.9). Catalysed by enoyl-[acyl-carrier protein] reductase I: fabI, X996_3907; enoyl-[acyl-carrier protein] reductase / trans-2-enoyl-CoA reductase (NAD+): X996_2745. Alternatively: Octanoyl-[acp] + NADP+ <=> trans-Oct-2-enoyl-[acp] + NADPH + H+ (R04959, EC 1.3.1.10). Catalysed by enoyl-[acyl-carrier protein] reductase I: fabI, X996_3907.
13. Octanoyl-[acp] + Malonyl-[acyl-carrier protein] => 3-Oxodecanoyl-[acp]. Octanoyl-[acp] + Malonyl-[acyl-carrier protein] <=> 3-Oxodecanoyl-[acp] + CO2 + Acyl-carrier protein (R04960, EC 2.3.1.179). Catalysed by 3-oxoacyl-[acyl-carrier-protein] synthase II: fabF.
14. 3-Oxodecanoyl-[acp] <=> (3R)-3-Hydroxydecanoyl-[acyl-carrier protein]. (3R)-3-Hydroxydecanoyl-[acyl-carrier protein] + NADP+ <=> 3-Oxodecanoyl-[acp] + NADPH (R04534, EC 1.1.1.100). Catalysed by 3-oxoacyl-[acyl-carrier protein] reductase: X996_3182, X996_3949, fabG, X996_4102, X996_4459, X996_3051.
15. (3R)-3-Hydroxydecanoyl-[acyl-carrier protein] <=> trans-Dec-2-enoyl-[acp]. (3R)-3-Hydroxydecanoyl-[acyl-carrier protein] <=> trans-Dec-2-enoyl-[acp] + H2O (R04535, EC 4.2.1.59). Catalysed by 3-hydroxyacyl-[acyl-carrier-protein] dehydratase: fabZ.
16. trans-Dec-2-enoyl-[acp] <=> Decanoyl-[acp]. Decanoyl-[acp] + NAD+ <=> trans-Dec-2-enoyl-[acp] + NADH + H+ (R04961, EC 1.3.1.9). Catalysed by enoyl-[acyl-carrier protein] reductase I: fabI, X996_3907; enoyl-[acyl-carrier protein] reductase / trans-2-enoyl-CoA reductase (NAD+): X996_2745. Alternatively: Decanoyl-[acp] + NADP+ <=> trans-Dec-2-enoyl-[acp] + NADPH + H+ (R04962, EC 1.3.1.10). Catalysed by enoyl-[acyl-carrier protein] reductase I: fabI, X996_3907.
17. Decanoyl-[acp] + Malonyl-[acyl-carrier protein] => 3-Oxododecanoyl-[acp]. Decanoyl-[acp] + Malonyl-[acyl-carrier protein] <=> 3-Oxododecanoyl-[acp] + CO2 + Acyl-carrier protein (R04963, EC 2.3.1.179). Catalysed by 3-oxoacyl-[acyl-carrier-protein] synthase II: fabF.
18. 3-Oxododecanoyl-[acp] <=> (3R)-3-Hydroxydodecanoyl-[acyl-carrier protein]. (3R)-3-Hydroxydodecanoyl-[acyl-carrier protein] + NADP+ <=> 3-Oxododecanoyl-[acp] + NADPH + H+ (R04964, EC 1.1.1.100). Catalysed by 3-oxoacyl-[acyl-carrier protein] reductase: X996_3182, X996_3949, fabG, X996_4102, X996_4459, X996_3051.
19. (3R)-3-Hydroxydodecanoyl-[acyl-carrier protein] <=> trans-Dodec-2-enoyl-[acp]. (3R)-3-Hydroxydodecanoyl-[acyl-carrier protein] <=> trans-Dodec-2-enoyl-[acp] + H2O (R04965, EC 4.2.1.59). Catalysed by 3-hydroxyacyl-[acyl-carrier-protein] dehydratase: fabZ.
20. trans-Dodec-2-enoyl-[acp] <=> Dodecanoyl-[acyl-carrier protein]. Dodecanoyl-[acyl-carrier protein] + NAD+ <=> trans-Dodec-2-enoyl-[acp] + NADH + H+ (R04724, EC 1.3.1.9). Catalysed by enoyl-[acyl-carrier protein] reductase I: fabI, X996_3907; enoyl-[acyl-carrier protein] reductase / trans-2-enoyl-CoA reductase (NAD+): X996_2745. Alternatively: Dodecanoyl-[acyl-carrier protein] + NADP+ <=> trans-Dodec-2-enoyl-[acp] + NADPH + H+ (R04725, EC 1.3.1.10). Catalysed by enoyl-[acyl-carrier protein] reductase I: fabI, X996_3907.
21. Dodecanoyl-[acyl-carrier protein] + Malonyl-[acyl-carrier protein] => 3-Oxotetradecanoyl-[acp]. Dodecanoyl-[acyl-carrier protein] + Malonyl-[acyl-carrier protein] <=> 3-Oxotetradecanoyl-[acp] + CO2 + Acyl-carrier protein (R04726, EC 2.3.1.179). Catalysed by 3-oxoacyl-[acyl-carrier-protein] synthase II: fabF.
22. 3-Oxotetradecanoyl-[acp] <=> (3R)-3-Hydroxytetradecanoyl-[acyl-carrier protein]. (3R)-3-Hydroxytetradecanoyl-[acyl-carrier protein] + NADP+ <=> 3-Oxotetradecanoyl-[acp] + NADPH + H+ (R04566, EC 1.1.1.100). Catalysed by 3-oxoacyl-[acyl-carrier protein] reductase: X996_3182, X996_3949, fabG, X996_4102, X996_4459, X996_3051.
23. (3R)-3-Hydroxytetradecanoyl-[acyl-carrier protein] <=> trans-Tetradec-2-enoyl-[acp]. (3R)-3-Hydroxytetradecanoyl-[acyl-carrier protein] <=> trans-Tetradec-2-enoyl-[acp] + H2O (R04568, EC 4.2.1.59). Catalysed by 3-hydroxyacyl-[acyl-carrier-protein] dehydratase: fabZ.
24. trans-Tetradec-2-enoyl-[acp] <=> Tetradecanoyl-[acp]. Tetradecanoyl-[acp] + NAD+ <=> trans-Tetradec-2-enoyl-[acp] + NADH + H+ (R04966, EC 1.3.1.9). Catalysed by enoyl-[acyl-carrier protein] reductase I: fabI, X996_3907; enoyl-[acyl-carrier protein] reductase / trans-2-enoyl-CoA reductase (NAD+): X996_2745. Alternatively: Tetradecanoyl-[acp] + NADP+ <=> trans-Tetradec-2-enoyl-[acp] + NADPH + H+ (R04967, EC 1.3.1.10). Catalysed by enoyl-[acyl-carrier protein] reductase I: fabI, X996_3907.
25. Tetradecanoyl-[acp] + Malonyl-[acyl-carrier protein] => 3-Oxohexadecanoyl-[acp]. Tetradecanoyl-[acp] + Malonyl-[acyl-carrier protein] <=> 3-Oxohexadecanoyl-[acp] + CO2 + Acyl-carrier protein (R04968, EC 2.3.1.179). Catalysed by 3-oxoacyl-[acyl-carrier-protein] synthase II: fabF.
26. 3-Oxohexadecanoyl-[acp] <=> (3R)-3-Hydroxypalmitoyl-[acyl-carrier protein]. (3R)-3-Hydroxypalmitoyl-[acyl-carrier protein] + NADP+ <=> 3-Oxohexadecanoyl-[acp] + NADPH + H+ (R04543, EC 1.1.1.100). Catalysed by 3-oxoacyl-[acyl-carrier protein] reductase: X996_3182, X996_3949, fabG, X996_4102, X996_4459, X996_3051.
27. (3R)-3-Hydroxypalmitoyl-[acyl-carrier protein] <=> trans-Hexadec-2-enoyl-[acp]. (3R)-3-Hydroxypalmitoyl-[acyl-carrier protein] <=> trans-Hexadec-2-enoyl-[acp] + H2O (R04544, EC 4.2.1.59). Catalysed by 3-hydroxyacyl-[acyl-carrier-protein] dehydratase: fabZ.
28. trans-Hexadec-2-enoyl-[acp] <=> Hexadecanoyl-[acp]. Hexadecanoyl-[acp] + NAD+ <=> trans-Hexadec-2-enoyl-[acp] + NADH + H+ (R04969, EC 1.3.1.9). Catalysed by enoyl-[acyl-carrier protein] reductase I: fabI, X996_3907; enoyl-[acyl-carrier protein] reductase / trans-2-enoyl-CoA reductase (NAD+): X996_2745. Alternatively: Hexadecanoyl-[acp] + NADP+ <=> trans-Hexadec-2-enoyl-[acp] + NADPH + H+ (R04970, EC 1.3.1.10). Catalysed by enoyl-[acyl-carrier protein] reductase I: fabI, X996_3907.

[Fatty acid biosynthesis, initiation (module M00082, complete in this genome)]
1. Acetyl-CoA <=> Malonyl-CoA. ATP + Acetyl-CoA + HCO3- <=> ADP + Orthophosphate + Malonyl-CoA (R00742, EC 6.4.1.2). Catalysed by acetyl-CoA carboxylase, biotin carboxylase subunit: accC (X996_1171), accC (X996_4934); acetyl-CoA carboxylase carboxyl transferase subunit alpha: accA (X996_1925); acetyl-CoA carboxylase carboxyl transferase subunit beta: accD (X996_5851); acetyl-CoA carboxylase biotin carboxyl carrier protein: accB (X996_1172), X996_4933.
2. Malonyl-CoA => Malonyl-[acyl-carrier protein]. Malonyl-CoA + Acyl-carrier protein <=> CoA + Malonyl-[acyl-carrier protein] (R01626, EC 2.3.1.39). Catalysed by [acyl-carrier-protein] S-malonyltransferase: fabD (X996_1720), mdcH (X996_2870).
3. From the substrate of step 1: Acetyl-CoA => Acetyl-[acyl-carrier protein]. Reaction R01624. No gene is listed for this step.
4. Acetyl-[acyl-carrier protein] + Malonyl-[acyl-carrier protein] => Acetoacetyl-[acp]. Reaction R04355 (fabF), as in step 1 of module M00083.
  Alternative to steps 3-4: Acetyl-CoA + Malonyl-[acyl-carrier protein] => Acetoacetyl-[acp]. Acetyl-CoA + Malonyl-[acyl-carrier protein] <=> Acetoacetyl-[acp] + CoA + CO2 (R10707, EC 2.3.1.180). Catalysed by 3-oxoacyl-[acyl-carrier-protein] synthase III: fabH (X996_788), fabH (X996_790), pqsD (X996_4618), fabH (X996_1719).

[Further reactions]
  Hexadecanoic acid => Palmitoyl-CoA. ATP + Hexadecanoic acid + CoA <=> AMP + Palmitoyl-CoA + Diphosphate (R01280, EC 6.2.1.3). Catalysed by long-chain-fatty-acid---CoA ligase: X996_1097, X996_2607, X996_5490, X996_3338.
  Acyl-[acyl-carrier protein] + Malonyl-[acyl-carrier protein] => 3-Oxoacyl-[acyl-carrier protein]. Acyl-[acyl-carrier protein] + Malonyl-[acyl-carrier protein] <=> 3-Oxoacyl-[acyl-carrier protein] + CO2 + Acyl-carrier protein (R02768, EC 2.3.1.179). Catalysed by 3-oxoacyl-[acyl-carrier-protein] synthase II: fabF.
  3-Oxoacyl-[acyl-carrier protein] <=> (3R)-3-Hydroxyacyl-[acyl-carrier protein]. (3R)-3-Hydroxyacyl-[acyl-carrier protein] + NADP+ <=> 3-Oxoacyl-[acyl-carrier protein] + NADPH + H+ (R02767, EC 1.1.1.100). Catalysed by 3-oxoacyl-[acyl-carrier protein] reductase: X996_3182, X996_3949, fabG, X996_4102, X996_4459, X996_3051.
  (3R)-3-Hydroxyacyl-[acyl-carrier protein] <=> trans-2,3-Dehydroacyl-[acyl-carrier protein]. (3R)-3-Hydroxyacyl-[acyl-carrier protein] <=> trans-2,3-Dehydroacyl-[acyl-carrier protein] + H2O (R10208, EC 4.2.1.59). Catalysed by 3-hydroxyacyl-[acyl-carrier-protein] dehydratase: fabZ.
  trans-2,3-Dehydroacyl-[acyl-carrier protein] <=> Acyl-[acyl-carrier protein]. Acyl-[acyl-carrier protein] + NAD+ <=> trans-2,3-Dehydroacyl-[acyl-carrier protein] + NADH + H+ (R01403, EC 1.3.1.9). Catalysed by enoyl-[acyl-carrier protein] reductase I: fabI, X996_3907; enoyl-[acyl-carrier protein] reductase / trans-2-enoyl-CoA reductase (NAD+): X996_2745.
  trans-2,3-Dehydroacyl-[acyl-carrier protein] <=> Acyl-[acyl-carrier protein]. Acyl-[acyl-carrier protein] + NADP+ <=> trans-2,3-Dehydroacyl-[acyl-carrier protein] + NADPH + H+ (R01404, EC 1.3.1.10). Catalysed by enoyl-[acyl-carrier protein] reductase I: fabI, X996_3907.
  Hexadecanoyl-[acp] + Malonyl-[acyl-carrier protein] => 3-Oxostearoyl-[acp]. Hexadecanoyl-[acp] + Malonyl-[acyl-carrier protein] <=> 3-Oxostearoyl-[acp] + Acyl-carrier protein + CO2 (R07762, EC 2.3.1.179). Catalysed by 3-oxoacyl-[acyl-carrier-protein] synthase II: fabF.
  3-Oxostearoyl-[acp] <=> (3R)-3-Hydroxyoctadecanoyl-[acyl-carrier protein]. 3-Oxostearoyl-[acp] + NADPH + H+ <=> (3R)-3-Hydroxyoctadecanoyl-[acyl-carrier protein] + NADP+ (R07763, EC 1.1.1.100). Catalysed by 3-oxoacyl-[acyl-carrier protein] reductase: X996_3182, X996_3949, fabG, X996_4102, X996_4459, X996_3051.
  (3R)-3-Hydroxyoctadecanoyl-[acyl-carrier protein] <=> (2E)-Octadecenoyl-[acp]. (3R)-3-Hydroxyoctadecanoyl-[acyl-carrier protein] <=> (2E)-Octadecenoyl-[acp] + H2O (R07764, EC 2.3.1.-, 4.2.1.-). Catalysed by 3-hydroxyacyl-[acyl-carrier-protein] dehydratase: fabZ.
  (2E)-Octadecenoyl-[acp] <=> Octadecanoyl-[acyl-carrier protein]. (2E)-Octadecenoyl-[acp] + NADH + H+ <=> Octadecanoyl-[acyl-carrier protein] + NAD+ (R07765, EC 1.3.1.9). Catalysed by enoyl-[acyl-carrier protein] reductase I: fabI, X996_3907.
  Long-chain fatty acid => Long-chain acyl-CoA. ATP + Long-chain fatty acid + CoA <=> AMP + Diphosphate + Long-chain acyl-CoA (R00390, EC 6.2.1.3). Catalysed by long-chain-fatty-acid---CoA ligase: X996_1097, X996_2607, X996_5490, X996_3338.

[Compounds on the reference map, across all species]
Acetyl-CoA; Malonyl-CoA; Palmitoyl-CoA; Acyl-[acyl-carrier protein]; Acyl-carrier protein; Hexadecanoic acid; Malonate; Long-chain fatty acid; 3-Oxoacyl-[acyl-carrier protein]; trans-2,3-Dehydroacyl-[acyl-carrier protein]; (9Z)-Octadecenoic acid; Oleoyl-[acyl-carrier protein]; Malonyl-[acyl-carrier protein]; (3R)-3-Hydroxyacyl-[acyl-carrier protein]; Octadecanoic acid; Decanoic acid; Dodecanoic acid; Long-chain acyl-CoA; Acetyl-[acyl-carrier protein]; Octadecanoyl-[acyl-carrier protein]; cis-Dec-3-enoyl-[acp]; But-2-enoyl-[acyl-carrier protein]; (3R)-3-Hydroxybutanoyl-[acyl-carrier protein]; (3R)-3-Hydroxydecanoyl-[acyl-carrier protein]; (3R)-3-Hydroxyoctanoyl-[acyl-carrier protein]; (3R)-3-Hydroxypalmitoyl-[acyl-carrier protein]; (3R)-3-Hydroxytetradecanoyl-[acyl-carrier protein]; Dodecanoyl-[acyl-carrier protein]; Acetoacetyl-[acp]; Butyryl-[acp]; 3-Oxohexanoyl-[acp]; (3R)-3-Hydroxyhexanoyl-[acyl-carrier protein]; trans-Hex-2-enoyl-[acp]; Hexanoyl-[acp]; 3-Oxooctanoyl-[acp]; trans-Oct-2-enoyl-[acp]; Octanoyl-[acp]; 3-Oxodecanoyl-[acp]; trans-Dec-2-enoyl-[acp]; Decanoyl-[acp]; 3-Oxododecanoyl-[acp]; (3R)-3-Hydroxydodecanoyl-[acyl-carrier protein]; trans-Dodec-2-enoyl-[acp]; 3-Oxotetradecanoyl-[acp]; trans-Tetradec-2-enoyl-[acp]; Tetradecanoyl-[acp]; 3-Oxohexadecanoyl-[acp]; trans-Hexadec-2-enoyl-[acp]; Hexadecanoyl-[acp]; Octanoic acid; Tetradecanoic acid; (9Z)-Hexadecenoic acid; 3-Oxostearoyl-[acp]; (3R)-3-Hydroxyoctadecanoyl-[acyl-carrier protein]; (2E)-Octadecenoyl-[acp]; Hexadecenoyl-[acyl-carrier protein]; Long-chain acyl-[acyl-carrier protein]; n-7 Unsaturated acyl-[acyl-carrier protein]

[Modules complete in this genome]
  beta-Oxidation, acyl-CoA synthesis (M00086)
  Fatty acid biosynthesis, initiation (M00082)
  Fatty acid biosynthesis, elongation (M00083)

[Related pathways]
  Citrate cycle (TCA cycle); Fatty acid degradation; beta-Alanine metabolism; Glycerolipid metabolism; Glycerophospholipid metabolism; Pyruvate metabolism; Lipoic acid metabolism
